Reactions with no subsystem in an organism or community that the file does not name
Subsystem of WP4545 (egonw/lipidmaps-wp-curation), a genome-scale metabolic model of an organism or community that the file does not name. It holds 99 reactions.

1. b83bb
   7α,24S-Dihydroxy-3-oxocholest- 4-en-(25R)26-oic acid → 7α,24S-Dihydroxy-3-oxocholest- 4-en-(25R)26-oyl CoA  (peroxisomal side-chain shortening)
   Evidence: PMID 31698146

2. c4839
   7α,24S-Dihydroxy-3-oxocholest- 4-en-(25R)26-oyl CoA → 7α-Hydroxy-3,24-bisoxocholest-4- en-(25R)26-oyl-CoA  (peroxisomal side-chain shortening)
   Evidence: PMID 31698146

3. ac415
   7α-Hydroxy-3,24-bisoxocholest-4- en-(25R)26-oyl-CoA → 7α-Hydroxy-3-oxochol- 4-en-24-oyl-CoA + LKDMN  (peroxisomal side-chain shortening)
   Evidence: PMID 31698146

4. ad1bb
   7α-Hydroxy-3-oxochol- 4-en-24-oyl-CoA → 7α-Hydroxy-3-oxochol- 4-en-24-oyl-glycine + FHCA  (peroxisomal side-chain shortening)
   Evidence: PMID 31698146, 11673457, 22465940

5. f9e49
   7α-Hydroxy-3-oxochol- 4-en-24-oyl-glycine → 7α-Hydroxy-3-oxochol- 4-en-24-oic acid  (peroxisomal side-chain shortening)
   Evidence: PMID 31698146

6. e1085
   7α-Hydroxy-3-oxochol- 4-en-24-oic acid → Chenodeoxycholic acid  (peroxisomal side-chain shortening)

7. e4957
   7α-Hydroxy-3-oxochol- 4-en-24-oyl-CoA → 7α-Hydroxy-3-oxochol- 4-en-24-oic acid  (peroxisomal side-chain shortening)
   Evidence: PMID 31698146, 11673457, 22465940

8. a0e13
   DHCR7 → SLOS  (default)

9. c3c12
   7-Dehydrocholesterol → Cholesterol  (default)

10. b7c86
   Cholesterol → 7α-Hydroxycholesterol  (default)
   Evidence: PMID 2335522, 31698146, 11013305, 2384150

11. a518b
   7α-Hydroxycholesterol → 7α−Hydroxycholest -4-en-3-one  (default)
   Evidence: PMID 31698146

12. de0fb
   7α−Hydroxycholest -4-en-3-one → 7α,12α−Dihydroxycholest -4-en-3-one  (default)
   Evidence: PMID 31698146

13. ff890
   7α,12α−Dihydroxycholest -4-en-3-one → 7α, 12α,(25R)26− Trihydroxycholest -4-en-3-one  (default)
   Evidence: PMID 31698146

14. c578a
   7α, 12α,(25R)26− Trihydroxycholest -4-en-3-one → 7α,12α-Dihydroxy -3-oxocholest-4-en- (25R)26-oic acid  (default)
   Evidence: PMID 31698146

15. c2030
   7α,12α-Dihydroxy -3-oxocholest-4-en- (25R)26-oic acid → 7α,12α-Dihydroxy-3-oxo-5β- cholestan-(25R)26-oic acid  (default)
   Evidence: PMID 31698146

16. be46b
   7α,12α-Dihydroxy-3-oxo-5β- cholestan-(25R)26-oic acid → 3α,7α,12α−Trihydroxy-5β-cholestan -(25R)26-oic acid  (default)
   Evidence: PMID 31698146

17. aa286
   3α,7α,12α−Trihydroxy-5β-cholestan -(25R)26-oic acid → Cholic acid  (default)

18. c4331
   7α, 12α,(25R)26− Trihydroxycholest -4-en-3-one → 7α,12α,(25R)26- Trihydroxy-5β- cholestan-3-one  (default)
   Evidence: PMID 31698146

19. c2521
   7α,12α,(25R)26- Trihydroxy-5β- cholestan-3-one → 7α,12α-Dihydroxy-3-oxo-5β- cholestan-(25R)26-oic acid  (default)
   Evidence: PMID 31698146

20. f2677
   7α,12α,(25R)26- Trihydroxy-5β- cholestan-3-one → 5β-Cholestane- 3α,7α,12α,(25R)26- tetrol  (default)
   Evidence: PMID 31698146

21. ae3e9
   5β-Cholestane- 3α,7α,12α,(25R)26- tetrol → 3α,7α,12α−Trihydroxy-5β-cholestan -(25R)26-oic acid  (default)
   Evidence: PMID 31698146

22. fa975
   7α,12α−Dihydroxycholest -4-en-3-one → 7α,12α−Dihydroxy-5β-cholestan -3-one  (default)
   Evidence: PMID 31698146

23. bd2c0
   7α,12α−Dihydroxy-5β-cholestan -3-one → 5β-Cholestane-3α,7α,12α−triol  (default)
   Evidence: PMID 31698146

24. ba980
   5β-Cholestane-3α,7α,12α−triol → 5β-Cholestane- 3α,7α,12α,(25R)26- tetrol  (default)
   Evidence: PMID 31698146

25. efa1e
   7α,12α−Dihydroxy-5β-cholestan -3-one → 7α,12α,(25R)26- Trihydroxy-5β- cholestan-3-one  (default)
   Evidence: PMID 31698146

26. ea2fa
   7α−Hydroxycholest -4-en-3-one → ec298  (default)
   Evidence: PMID 12569201

27. f8e43
   ec298 → CYP3A4  (default)
   Evidence: PMID 12569201

28. d3cd1
   7α−Hydroxycholest -4-en-3-one → 7α,(25R)26−Dihydroxycholest -4-en-3-one  (default)
   Evidence: PMID 31698146

29. a8c42
   7α,(25R)26−Dihydroxycholest -4-en-3-one → 7α, 12α,(25R)26− Trihydroxycholest -4-en-3-one  (default)
   Evidence: PMID 31698146

30. c16de
   7α,(25R)26−Dihydroxycholest -4-en-3-one → 7α-Hydroxy-3- oxocholest-4-en- (25R)26-oic acid  (default)
   Evidence: PMID 31698146

31. a9b72
   7α-Hydroxy-3- oxocholest-4-en- (25R)26-oic acid → 7α,12α-Dihydroxy -3-oxocholest-4-en- (25R)26-oic acid  (default)
   Evidence: PMID 31698146

32. d98e9
   7α-Hydroxycholesterol → 7α,(25R)26-Dihydroxycholesterol + CTX  (default)

33. ae9da
   7α,(25R)26-Dihydroxycholesterol → ROR-γt  (default)
   Evidence: PMID 25092323

34. eb006
   7α,(25R)26-Dihydroxycholesterol → EBI2  (default)

35. f6fd9
   7α,(25R)26-Dihydroxycholesterol → 3β,7α-Dihydroxycholest -5-en-(25R)26-oic acid  (default)
   Evidence: PMID 31698146

36. bef4a
   3β,7α-Dihydroxycholest -5-en-(25R)26-oic acid → 7α-Hydroxy-3- oxocholest-4-en- (25R)26-oic acid  (default)
   Evidence: PMID 31698146

37. ebde5
   7α,(25R)26-Dihydroxycholesterol → 7α,(25R)26−Dihydroxycholest -4-en-3-one  (default)
   Evidence: PMID 31698146

38. ab8f7
   7α-Hydroxycholesterol → 7α(25S)26- Dihydroxycholesterol  (default)
   Evidence: PMID 31698146

39. bbcfc
   7α(25S)26- Dihydroxycholesterol → EBI2  (default)
   Evidence: PMID 31698146, 30471425

40. e1a9d
   7α(25S)26- Dihydroxycholesterol → 7α(25S)26-Dihydroxycholest -4-en-3-one  (default)
   Evidence: PMID 31698146

41. fb88b
   7α-Hydroxycholesterol → 7α,25-Dihydroxycholesterol  (default)
   Evidence: PMID 31698146

42. ff613
   7α,25-Dihydroxycholesterol → 7α,25-Dihydroxycholest -4-en-3-one  (default)
   Evidence: PMID 31698146

43. a72ed
   7α,25-Dihydroxycholest -4-en-3-one → 7α,12α,25-Trihydroxycholest -4-en-3-one  (default)
   Evidence: PMID 31698146

44. c4dc1
   7α,12α,25-Trihydroxycholest -4-en-3-one → 7α,12α,24,25-Tetrahydroxycholest -4-en-3-one  (default)
   Evidence: PMID 31698146, 28322867

45. a33b9
   7α,12α,24,25-Tetrahydroxycholest -4-en-3-one → 7α,12α,25-Trihydroxycholest -4-en-3,24-dione  (default)
   Evidence: PMID 31698146, 28322867

46. d2521
   7α,12α,25-Trihydroxycholest -4-en-3,24-dione → 7α,12α-Dihydroxy-3-oxochol-4-en-24-oic  (default)
   Evidence: PMID 31698146, 30578919

47. ddcb9
   7α,12α-Dihydroxy-3-oxochol-4-en-24-oic → Cholic acid  (default)
   Evidence: PMID 31698146, 30578919

48. b0790
   7α,25-Dihydroxycholest -4-en-3-one → 7α,25-Dihydroxy-3-oxocholest -4-en-26-oic acid  (default)
   Evidence: PMID 31698146

49. fec4a
   7α,25-Dihydroxycholesterol → EBI2  (default)
   Evidence: PMID 21796211, 21796212

50. ec457
   7α,25-Dihydroxycholesterol → EBI2  (default)
   Evidence: PMID 31698146, 30471425

51. b6096
   7α-Hydroxycholesterol ⇌ 7α-Hydroxycholesterol  (default)

52. fa5ac
   Cholesterol → (25R)26-Hydroxycholesterol + CTX  (default)
   Evidence: PMID 31698146

53. eaf1e
   (25R)26-Hydroxycholesterol → INSIG  (default)
   Evidence: PMID 17428920

54. a2209
   (25R)26-Hydroxycholesterol → 3β-Hydroxycholest -5-en-(25R)-26-oic acid + CTX  (default)
   Evidence: PMID 31698146

55. b97d1
   3β-Hydroxycholest -5-en-(25R)-26-oic acid → 3β,7α-Dihydroxycholest -5-en-(25R)26-oic acid  (default)
   Evidence: PMID 31698146

56. c4828
   (25R)26-Hydroxycholesterol → 7α,(25R)26-Dihydroxycholesterol + SPG5  (default)

57. faa6e
   Cholesterol → 25-Hydroxycholesterol  (default)
   Evidence: PMID 9852097, 31698146, 12543708

58. c39c4
   25-Hydroxycholesterol → 7α,25-Dihydroxycholesterol + HSDB  (default)
   Evidence: PMID 10748047, 31698146, 10588945, 24491228, 12543708, 7925343

59. a3fd1
   7α,25-Dihydroxycholesterol → EBI2  (default)
   Evidence: PMID 21796211, 21796212

60. a2f65
   7α,25-Dihydroxycholesterol → 7α,25-Dihydroxycholest -4-en-3-one  (default)
   Evidence: PMID 31698146

61. f5053
   Cholesterol → 24S-hydroxycholesterol  (default)
   Evidence: PMID 10377398, 14640697, 18621681, 31698146, 24309898, 12543708

62. f46d3
   24S-hydroxycholesterol → 7α,24S-Dihydroxycholesterol,  (default)
   Evidence: PMID 10748047, 31698146, 24309898

63. a9e9e
   7α,24S-Dihydroxycholesterol, → 7α,24S-Dihydroxycholest -4-en-3-one  (default)
   Evidence: PMID 31698146

64. e5a60
   7α,24S-Dihydroxycholest -4-en-3-one → 7α,24S-Dihydroxy-3-oxocholest -4-en-(25R)26-oic acid  (default)
   Evidence: PMID 31698146

65. c9871
   24S-hydroxycholesterol → cd4b1  (default)
   Evidence: PMID 9013544

66. bd9bf
   24S-hydroxycholesterol → INSIG  (default)
   Evidence: PMID 17428920

67. c83fb
   Cholesterol → 5α,6α-Epoxycholesterol  (default)

68. b23dc
   5α,6α-Epoxycholesterol → Cholestane-3β, 5α,6β-triol  (default)
   Evidence: PMID 23673625

69. d1fd1
   Cholestane-3β, 5α,6β-triol → NP Type B NPC1 NP type A  (default)

70. d47ee
   Cholestane-3β, 5α,6β-triol → 3β,5α-Dihydroxycholestan-6-one  (default)
   Evidence: PMID 23673625

71. id810b3f7f
   5α,6α-Epoxycholesterol → 5,6-epoxycholesterol sulfate  (default)
   Evidence: PMID 32696532

72. f4767
   5α,6α-Epoxycholesterol + histamine → Dendrogenin A  (default)
   Evidence: PMID 23673625

73. e9ab4
   Dendrogenin A → ChEH  (default)
   Evidence: PMID 23673625

74. bdd99
   DHCR7 ⇌ D8D7I + ChEH  (default)

75. be262
   Cholesterol → 7β-Hydroxycholesterol  (default)

76. c34ad
   7β-Hydroxycholesterol → 7β,(25R)26-Dihydroxycholesterol  (default)

77. e13d7
   7β,(25R)26-Dihydroxycholesterol → ROR-γt  (default)
   Evidence: PMID 25092323

78. e6913
   7β,(25R)26-Dihydroxycholesterol → 3β,7β-Dihydroxycholest-5-en(25R)26-oic acid  (default)

79. a3340
   3β,7β-Dihydroxycholest-5-en(25R)26-oic acid → 3β,7β-Dihydroxychol-5-en-24-oic acid  (default)

80. id34ba375d
   3β,7β-Dihydroxychol-5-en-24-oic acid → BA-delta5-3beta,7beta-diol 7betaGlcNAc  (default)
   Evidence: PMID 33246156

81. id9cda1159, EC 2.8.2.2
   BA-delta5-3beta,7beta-diol 7betaGlcNAc → 3beta-Sulfooxy-7beta-N-acetylglucosaminyl chol-5-en-24-oic acid  (default)
   Evidence: PMID 33246156

82. id2cd1b61a
   BA-delta5-3beta,7beta-diol 7betaGlcNAc → 3beta-hydroxy-7beta-N-acetylglucosaminyl chol-5-en-24-oylglycine  (default)

83. ide958e1d4
   BA-delta5-3beta,7beta-diol 7betaGlcNAc → 3beta-hydroxy-7beta-N-acetylglucosaminyl chol-5-en-24-oyltaurine  (default)

84. e1ecc
   Cholesterol → 25-Hydroxycholesterol  (default)
   Evidence: PMID 21576599, 31698146

85. e653d
   7α-Hydroxy-3-oxocholest -4-en-(25R)26-oic acid → 7α-Hydroxy-3-oxocholest-4-en -(25R)26-oyl-CoA  (peroxisomal side-chain shortening)
   Evidence: PMID 31698146

86. a4795
   7α-Hydroxy-3-oxocholest-4-en -(25R)26-oyl-CoA → 7α-Hydroxy-3-oxocholest -4-en-(25S)26-oyl-CoA + AMACRD  (peroxisomal side-chain shortening)
   Evidence: PMID 31698146

87. be3bc
   7α-Hydroxy-3-oxocholest -4-en-(25S)26-oyl-CoA → 7α-Hydroxy-3-oxocholest- 4,24(E)-dien-26-oyl-CoA + CBAS6  (peroxisomal side-chain shortening)
   Evidence: PMID 31698146

88. fe07d
   7α-Hydroxy-3-oxocholest- 4,24(E)-dien-26-oyl-CoA → 7α,24S-Dihydroxy-3-oxocholest- 4-en-(25R)26-oyl CoA  (peroxisomal side-chain shortening)
   Evidence: PMID 31698146

89. e54a8
   7α-Hydroxy-3-oxocholest- 4,24(E)-dien-26-oyl-CoA → 7α,24R-Dihydroxy-3-oxocholest- 4-en-(25R)26-oyl-CoA + DBPD  (peroxisomal side-chain shortening)
   Evidence: PMID 31698146

90. bf075
   7α,24R-Dihydroxy-3-oxocholest- 4-en-(25R)26-oyl-CoA → 7α-Hydroxy-3,24-bisoxocholest-4- en-(25R)26-oyl-CoA + DBPD  (peroxisomal side-chain shortening)
   Evidence: PMID 31698146

91. dd3e9
   CD4+ Th17 cells → a9575  (default)
   Evidence: PMID 25092323

92. fcc5d
   7-Dehydrocholesterol → 7-Oxocholesterol  (default)

93. ed190
   7-Oxocholesterol → 7β-Hydroxycholesterol  (default)

94. bc75e
   7-Oxocholesterol → 26-Hydroxy-7-oxocholesterol  (default)

95. d7f37
   26-Hydroxy-7-oxocholesterol → 3β-Hydroxy-7-oxocholest-5-en- (25R)26-oic acid  (default)

96. idcfba2f6
   3β-Hydroxy-7-oxocholest-5-en- (25R)26-oic acid → 3β,7β-Dihydroxycholest-5-en(25R)26-oic acid  (default)

97. d6ec6
   3β-Hydroxy-7-oxocholest-5-en- (25R)26-oic acid → 3β-Hydroxy-7-oxochol-5-en- 24-oic acid  (default)

98. idb3fc3de5
   3β-Hydroxy-7-oxochol-5-en- 24-oic acid → 3β,7β-Dihydroxychol-5-en-24-oic acid  (default)
   Evidence: PMID 33246156

99. id9b11c796
   3β-Hydroxy-7-oxocholest-5-en- (25R)26-oic acid → 3β,7β-Dihydroxycholest-5-en(25R)26-oic acid  (default)
   Evidence: PMID 33246156